Histidine metabolism in Clostridium botulinum (strain Eklund 17B / Type B)
Subsystem of Path2Models BMID000000140673, a genome-scale metabolic model of Clostridium botulinum (strain Eklund 17B / Type B). It holds 13 reactions and 7 genes.
The model assigns no subsystems; reactions are grouped by the KEGG pathway of their KEGG reaction, so a group may be only a fragment of its pathway. Arrows are two-way because the pipeline did not curate directions.

reaction | equation | compartment | EC | gene rule | PMID
MNXR3522_i: N-Methylhistamine:oxygen oxidoreductase (deaminating) (copper-containing) | H2O + N(tele)-methylhistaminium + dioxygen <-> NH4(+) + hydrogen peroxide + 1-methylimidazole-4-acetaldehyde | intracellular | 1.4.3.4 | CLL_A2339 | -
MNXR55686_i: 3-Methylimidazole acetaldehyde:NAD+ oxidoreductase | H2O + 1-methylimidazole-4-acetaldehyde + NAD(+) <-> H(+) + H(+) + NADH(2-) + 3-Methylimidazoleacetic acid | intracellular | 1.2.1.5 | CLL_A1665 | -
MNXR58251_i: L-Histidinol:NAD+ oxidoreductase | H(+) + NADH(2-) + L-histidinal <-> L-histidinol(1+) + NAD(+) | intracellular | 1.1.1.23 | - | -
MNXR2969_i: L-Histidinol-phosphate phosphohydrolase | L-histidinol(1+) + phosphate <-> L-histidinol phosphate(1-) + H2O | intracellular | 3.1.3.15 | CLL_A2893 or CLL_A3211 or MetaCyc_GJ4H_2882_MONOMER | -
MNXR31722_i: 5-Amino-2-oxopentanoate:2-oxoglutarate aminotransferase | 3-(imidazol-4-yl)-2-oxopropyl phosphate(2-) + L-glutamate <-> L-histidinol phosphate(1-) + 2-oxoglutarate | intracellular | 2.6.1.9 | MetaCyc_GJ4H_2907_MONOMER | -
MNXR59227_i: L-histidinal:NAD+ oxidoreductase | H2O + L-histidinal + NAD(+) <-> 2 H(+) + NADH(2-) + L-histidine zwitterion | intracellular | 1.1.1.23 | - | -
MNXR790_i: S-adenosyl-L-methionine:L-histidine N-methyltransferase | H(+) + S-adenosyl-L-homocysteine + N(pros)-methyl-L-histidine <-> L-histidine zwitterion + S-adenosyl-L-methionine | intracellular | 2.1.1.- | CLL_A0592 | -
MNXR55088_i: 1-(5-phospho-D-ribosyl)-ATP:diphosphate phospho-alpha-D-ribosyl-transferase | ATP + 5-phosphoribosyl diphosphate <-> diphosphate(3-) + 1-(5-phospho-D-ribosyl)-ATP | intracellular | 2.4.2.17 | - | -
MNXR4426_i: Phosphoribosyl-ATP pyrophosphohydrolase | H(+) + diphosphate(3-) + 1-(5-phosphoribosyl)-5'-AMP <-> 1-(5-phospho-D-ribosyl)-ATP + H2O | intracellular | 3.6.1.31 | - | -
MNXR4424_i: 1-(5-phospho-D-ribosyl)-AMP 1,6-hydrolase | 1-(5-phospho-D-ribosyl)-5-[(5-phospho-D-ribosylamino)methylideneamino]imidazole-4-carboxamide(4-) <-> 1-(5-phosphoribosyl)-5'-AMP + H2O | intracellular | 3.5.4.19 | - | -
MNXR4439_i: N-(5'-Phospho-D-ribosylformimino)-5-amino-1- (5''-phospho-D-ribosyl)-4-imidazolecarboxamide ketol-isomerase | 1-(5-phospho-D-ribosyl)-5-[(5-phospho-D-ribosylamino)methylideneamino]imidazole-4-carboxamide(4-) <-> 5-[(5-phospho-1-deoxy-D-ribulos-1-ylimino)methylamino]-1-(5-phospho-D-ribosyl)imidazole-4-carboxamide | intracellular | 5.3.1.16 | - | -
MNXR31741_i: R04558 | H(+) + D-erythro-1-(imidazol-4-yl)glycerol 3-phosphate(2-) + 5-amino-1-(5-phospho-D-ribosyl)imidazole-4-carboxamide(2-) + L-glutamate <-> 5-[(5-phospho-1-deoxy-D-ribulos-1-ylimino)methylamino]-1-(5-phospho-D-ribosyl)imidazole-4-carboxamide + L-glutamine zwitterion | intracellular | 2.4.2.-, 4.1.3.- | - | -
MNXR3090_i: D-erythro-1-(Imidazol-4-yl)glycerol 3-phosphate hydro-lyase | 3-(imidazol-4-yl)-2-oxopropyl phosphate(2-) + H2O <-> D-erythro-1-(imidazol-4-yl)glycerol 3-phosphate(2-) | intracellular | 4.2.1.19 | - | -

Genes: CLL_A2339, CLL_A1665, CLL_A2893, CLL_A3211, MetaCyc_GJ4H_2882_MONOMER, CLL_A0592, MetaCyc_GJ4H_2907_MONOMER